Ubiquinone and other terpenoid-quinone biosynthesis in Afipia birgiae 34632
Subsystem of AGORA 1.03 Afipia birgiae 34632, a genome-scale metabolic model of Afipia birgiae 34632. It holds 20 reactions and 16 genes.

- 2-Octaprenyl-3-methyl-6-methoxy-1,4-benzoquinone + NADPH + O2 => H2O + NADP+ + 2-Octaprenyl-3-methyl-5-hydroxy-6-methoxy-1,4-benzoquinone in the cytosol. oxidoreductase, encoded by g.25402.CDS.4492.
- S-Adenosyl-L-methionine + 2-Octaprenyl-3-methyl-5-hydroxy-6-methoxy-1,4-benzoquinone <=> S-Adenosyl-L-homocysteine + Ubiquinone-8 in the cytosol. 3-demethylubiquinone-9 3-o-methyltransferase, encoded by g.25402.CDS.4116.
- 2-Demethylmenaquinone 8 + S-Adenosyl-L-methionine <=> S-Adenosyl-L-homocysteine + H+ + Menaquinone 8 in the cytosol. S-adenosylmethione:2-demthylmenaquinone methyltransferase (menaquinone 8), encoded by g.25402.CDS.4542.
- S-Adenosyl-L-methionine + Demethylphylloquinone <=> S-Adenosyl-L-homocysteine + H+ + phylloquinone in the cytosol. 2-heptaprenyl-1,4-naphthoquinone methyltransferase (EC 2.1.1.163), encoded by g.25402.CDS.4542.
- 2-Demethylmenaquinol 8 + S-Adenosyl-L-methionine => S-Adenosyl-L-homocysteine + H+ + Menaquinol 8 in the cytosol. S-adenosylmethione:2-demthylmenaquinole methyltransferase (menaquinone 8) (EC 2.1.1.163), encoded by 1197906.5.peg.4027.
- H+ + O-Succinylbenzoyl-CoA => 1,4-Dihydroxy-2-naphthoyl-CoA + H2O in the cytosol. 1,4-dihydroxy-2-naphthoyl-CoA synthase, encoded by 1197906.5.peg.3671.
- 4-hydroxybenzoate + all-trans-Octaprenyl diphosphate => 3-Octaprenyl-4-hydroxybenzoate + Diphosphate in the cytosol. Hydroxybenzoate octaprenyltransferase (EC 2.5.1.39), encoded by 1197906.5.peg.298.
- 3-Octaprenyl-4-hydroxybenzoate + H+ => 2-Octaprenylphenol + CO2 in the cytosol. Octaprenyl-hydroxybenzoate decarboxylase (EC 4.1.1.98), encoded by 1197906.5.peg.3749 and 1197906.5.peg.3750.
- 2-Octaprenylphenol + H+ + NADPH + O2 => 2-Octaprenyl-6-hydroxyphenol + H2O + NADP+ in the cytosol. R04987, encoded by g.25402.CDS.4213.
- 2-Octaprenyl-6-hydroxyphenol + S-Adenosyl-L-methionine => 2-Octaprenyl-6-methoxyphenol + S-Adenosyl-L-homocysteine + H+ in the cytosol. 2-octaprenyl-6-hydroxyphenol methylase (EC 2.1.1.222), encoded by 1197906.5.peg.4527.
- 2-Octaprenyl-6-methoxyphenol + O2 => 2-Octaprenyl-6-methoxy-1,4-benzoquinone + H2O in the cytosol. 2-octaprenyl-6-methoxyphenol hydroxylase, encoded by g.25402.CDS.1950.
- 2-Octaprenyl-6-methoxyphenol + 0.5 O2 => 2-Octaprenyl-6-methoxy-1,4-benzoquinol in the cytosol. 2-octaprenyl-6-methoxyphenol hydroxylase, encoded by 1197906.5.peg.1968.
- 2-Octaprenyl-6-methoxy-1,4-benzoquinol + S-Adenosyl-L-methionine => 2-Octaprenyl-3-methyl-6-methoxy- 1,4-benzoquinol + S-Adenosyl-L-homocysteine + H+ in the cytosol. 2-Octaprenyl-6-methoxy-benzoquinol methylase (EC 2.1.1.201), encoded by 1197906.5.peg.4027.
- 2-Octaprenyl-3-methyl-6-methoxy- 1,4-benzoquinol + 0.5 O2 => 2-Octaprenyl-3-methyl-5-hydroxy-6-methoxy-1,4-benzoquinol in the cytosol. 2-Octaprenyl-3-methyl-6-methoxy-1,4-benzoquinol hydroxylase, encoded by 1197906.5.peg.4168.
- 2-Octaprenyl-3-methyl-5-hydroxy-6-methoxy-1,4-benzoquinol + S-Adenosyl-L-methionine => S-Adenosyl-L-homocysteine + H+ + Ubiquinol-8 in the cytosol. 3-Dimethylubiquinonol 3-methyltransferase (EC 2.1.1.64), encoded by 1197906.5.peg.4527.
- 2-Octaprenyl-3-methyl-6-methoxy- 1,4-benzoquinol + 2 ATP + 3 H2O + NAD+ => 2-Octaprenyl-3-methyl-5-hydroxy-6-methoxy-1,4-benzoquinol + 2 ADP + 3 H+ + NADH + 2 phosphate in the cytosol. 2-Octaprenyl-3-methyl-6-methoxy-1,4-benzoquinol hydroxylase (anaerobic), no gene assigned.
- 2-Octaprenyl-6-methoxyphenol + 2 ATP + 3 H2O + NAD+ => 2-Octaprenyl-6-methoxy-1,4-benzoquinol + 2 ADP + 3 H+ + NADH + 2 phosphate in the cytosol. 2-octaprenyl-6-methoxyphenol hydroxylase (anaerobic), no gene assigned.
- 2-Octaprenylphenol + 0.5 O2 => 2-Octaprenyl-6-hydroxyphenol in the cytosol. 2-Octaprenylphenol hydroxylase, encoded by 1197906.5.peg.4028.
- 2-Octaprenylphenol + 2 ATP + 3 H2O + NAD+ => 2-Octaprenyl-6-hydroxyphenol + 2 ADP + 3 H+ + NADH + 2 phosphate in the cytosol. 2-Octaprenylphenol hydroxylase (anaerobic), no gene assigned.
- O-Succinylbenzoyl-CoA => CoA + 1,4-Dihydroxy-2-naphthoate in the cytosol. naphthoate synthase (EC 4.1.3.36), encoded by g.25402.CDS.3782 or g.25402.CDS.2191.